One subsystem of Model Exported from COBRA Toolbox (emilpaulitz/PCM), a genome-scale metabolic model of an organism or community that the file does not name: 9 reactions and 12 genes.

reaction | equation | compartment | EC | gene rule | PMID
2-(Nomega-L-arginino)succinate arginine-lyase (fumarate-forming) | N-(L-Arginino)succinate <-> L-Arginine + 2 H+, proton + Fumarate | chloroplast | 4.3.2.1 | - | -
N2-Acetyl-L-ornithine:L-glutamate N-acetyltransferase | Glutamate + H+, proton + N-Acetylornithine -> L-Ornithine + N-Acetyl-L-glutamate | chloroplast | 2.3.1.35 | - | -
Carbamoyl-phosphate:L-ornithine carbamoyltransferase | L-Ornithine + Carbamoyl phosphate <-> Orthophosphate + L-Citrulline | chloroplast | 2.1.3.3 | - | -
L-Citrulline:L-aspartate ligase (AMP-forming) | Adenosine 5-triphosphate + Aspartate + L-Citrulline -> Diphosphate, Pyrophosphate + Adenosine 5-monophosphate + N-(L-Arginino)succinate | chloroplast | 6.3.4.5 | LOC116250747 or lcl_NC_045140.1_prot_XP_031480524.1_170 | -
ATP:N-acetyl-L-glutamate 5-phosphotransferase | Adenosine 5-triphosphate + H+, proton + N-Acetyl-L-glutamate <-> Adenosine 5-diphosphate + N-Acetyl-L-glutamate 5-phosphate | chloroplast | 2.7.2.8 | LOC116253433 | -
N-acetyl-L-glutamate-5-semialdehyde:NADP+ 5-oxidoreductase (phosphrylating) | NADP+ + Orthophosphate + H+, proton + N-Acetyl-L-glutamate 5-semialdehyde <-> NADPH + N-Acetyl-L-glutamate 5-phosphate | chloroplast | 1.2.1.38 | LOC116253705 | -
N2-Acetyl-L-ornithine:2-oxoglutarate aminotransferase | alpha-Ketoglutarate, 2-Oxoglutarate + H+, proton + N-Acetylornithine <-> Glutamate + N-Acetyl-L-glutamate 5-semialdehyde | chloroplast | 2.6.1.11 | LOC116267454 | -
Gln synthetase | Adenosine 5-triphosphate + Ammonia + Glutamate -> Adenosine 5-diphosphate + Orthophosphate + Glutamine + H+, proton | chloroplast | 6.3.1.2 | LOC116260274 or lcl_NC_045139.1_prot_XP_031475957.1_2059 or lcl_NC_045139.1_prot_XP_031476561.1_3231 or lcl_NC_045145.1_prot_XP_031492286.1_1432 or lcl_NC_045146.1_prot_XP_031494436.1_945 | -
CBP synthase | H2O, water + 2 Adenosine 5-triphosphate + Glutamine + Bicarbonate -> 2 Adenosine 5-diphosphate + Orthophosphate + Glutamate + 2 H+, proton + Carbamoyl phosphate | chloroplast | 6.3.5.5 | lcl_NC_045142.1_prot_XP_031485292.1_871 and At3g27740 | -

Subsystem: MetaCyc:L-arginine biosynthesis II (acetyl cycle)